16bestgem Thalassiosira pseudonana: complex N-linked glycan biosynthesis (vertebrates)
Organism: Thalassiosira pseudonana
3 reactions and 3 genes.

1. 2.4.1.101-RXN
   UDP-N-acetyl-α-D-glucosamine + Man5(GlcNAc)2-[protein] (isomer 5A1,2) => H+ + Man5(GlcNAc)3-[protein] + UDP  (cytosol)
   Genes: THAPSDRAFT_1600

2. GnTIV (2.4.1.145-RXN)
   UDP-N-acetyl-α-D-glucosamine + Man3(GlcNAc)4-[protein] => a {β-D-GlcNAc-(1→2)-[β-D-GlcNAc-(1→4)]-α-D-Man-(1→3)-[β-D-GlcNAc-(1→2)-α-D-Man-(1→6)]-β-D-Man-(1→4)-β-D-GlcNAc-(1→4)-β-D-GlcNAc}-N-Asn-[protein] + UDP + H+  (cytosol)
   Genes: THAPSDRAFT_262819

3. RXN-19001
   4 UDP-α-D-galactose + a {β-D-GlcNAc-(1→2)-[β-D-GlcNAc-(1→4)]-α-D-Man-(1→3)-[β-D-GlcNAc-(1→2)-[β-D-GlcNAc-(1→6)]-α-D-Man-(1→6)]-β-D-Man-(1→4)-β-D-GlcNAc-(1→4)-β-D-GlcNAc}-N-Asn-[protein] => a {β-D-Gal-(1→4)-β-D-GlcNAc-(1→2)-[β-D-Gal-(1→4)-β-D-GlcNAc-(1→4)]-α-D-Man-(1→3)-[β-D-Gal-(1→4)-β-D-GlcNAc-(1→2)-[β-D-Gal-(1→4)-β-D-GlcNAc-(1→6)]-α-D-Man-(1→6)]-β-D-Man-(1→4)-β-D-GlcNAc-(1→4)-β-D-GlcNAc}-N-Asn-[protein] + 4 UDP + 4 H+  (cytosol)
   Genes: THAPSDRAFT_37336